NT5042 (franciscozorrilla/melanie_screen_GEMs): Fatty Acid Metabolism
Organism: an organism or community that the file does not name
12 reactions and 1 gene.
The model file names no subsystems; reactions are grouped by the subsystem or pathway that their identifiers have in BiGG, VMH, KEGG or MetaCyc, so a group may be only a fragment of its pathway.

1. PLCD
   H2O + Phosphatidyl 1D myo inositol -> 1,2-Diacyl-sn-glycerol (dihexadecanoyl, n-C16:0) + H+ + 1D-myo-Inositol 1-phosphate  (cytosol)

2. FAO10
   ATP + 9 CoA + 7 FAD + 8 H2O + 8 NAD+ + Octadecenoate (n-C18:1) -> 9 Acetyl-CoA + AMP + 7 FADH2 + 8 H+ + 8 NADH + Diphosphate  (cytosol)

3. Fatty acid synthase  n C80   lumped reaction (FAS80_L), EC 2.3.1.85
   Acetyl-CoA + 8 H+ + 3 Malonyl-CoA + 6 NADPH -> 3 CO2 + 4 CoA + 2 H2O + 6 NADP+ + Octanoate (n-C8:0)  (cytosol)
   Genes: NC_014334_2_308

4. Fatty acid synthase  n C100 (FAS100), EC 2.3.1.85
   3 H+ + Malonyl-CoA + 2 NADPH + Octanoate (n-C8:0) -> CO2 + CoA + Decanoate (n-C10:0) + H2O + 2 NADP+  (cytosol)
   Genes: NC_014334_2_308

5. Fatty acid synthase  n C120 (FAS120), EC 2.3.1.85
   Decanoate (n-C10:0) + 3 H+ + Malonyl-CoA + 2 NADPH -> CO2 + CoA + Dodecanoate (n-C12:0) + H2O + 2 NADP+  (cytosol)
   Genes: NC_014334_2_308

6. Fatty acid synthase  n C140 (FAS140), EC 2.3.1.85
   Dodecanoate (n-C12:0) + 3 H+ + Malonyl-CoA + 2 NADPH -> CO2 + CoA + H2O + 2 NADP+ + Tetradecanoate (n-C14:0)  (cytosol)
   Genes: NC_014334_2_308

7. Fatty acid synthase  n C160 (FAS160), EC 2.3.1.85
   3 H+ + Malonyl-CoA + 2 NADPH + Tetradecanoate (n-C14:0) -> CO2 + CoA + H2O + Hexadecanoate (n-C16:0) + 2 NADP+  (cytosol)
   Genes: NC_014334_2_308

8. Fatty acid synthase  n C180 (FAS180), EC 2.3.1.85
   3 H+ + Hexadecanoate (n-C16:0) + Malonyl-CoA + 2 NADPH -> CO2 + CoA + H2O + 2 NADP+ + Octadecanoate (n-C18:0)  (cytosol)
   Genes: NC_014334_2_308

9. Fatty acid oxidation (octadecanoate) (FAO3)
   ATP + 9 CoA + 8 FAD + 8 H2O + 8 NAD+ + Octadecanoate (n-C18:0) -> 9 Acetyl-CoA + AMP + 8 FADH2 + 8 H+ + 8 NADH + Diphosphate  (cytosol)

10. FAS200
   3 H+ + Malonyl-CoA + 2 NADPH + Octadecanoate (n-C18:0) -> CO2 + CoA + H2O + 2 NADP+ + Arachidic acid  (cytosol)
   Genes: NC_014334_2_308

11. Fatty acid synthase  n C181 (FAS181)
   4 H+ + Hexadecanoate (n-C16:0) + Malonyl-CoA + 3 NADPH + O2 -> CO2 + CoA + 3 H2O + 3 NADP+ + Octadecenoate (n-C18:1)  (cytosol)
   Genes: NC_014334_2_308

12. Fatty acid synthase  n C161 (FAS161)
   4 H+ + Malonyl-CoA + 3 NADPH + O2 + Tetradecanoate (n-C14:0) -> CO2 + CoA + 3 H2O + Hexadecenoate (n-C16:1) + 3 NADP+  (cytosol)
   Genes: NC_014334_2_308